ecModel_batch (SysBioChalmers/EnzymeConstrained_humanModels): Cholesterol biosynthesis 1 (Bloch pathway)
Organism: Homo sapiens
48 reactions and 21 genes.

reaction | equation | compartment | EC | gene rule | PMID
(No1) | 2 H+ [cytosol] + HMG-CoA [cytosol] + 2 NADPH [cytosol] + 0.012077 prot_P04035 [extracellular] → (R)-mevalonate [cytosol] + CoA [cytosol] + 2 NADP+ [cytosol] | several | - | HMGCR | -
(No1) | (R)-mevalonate [cytosol] + ATP [cytosol] + 1.2684e-05 prot_Q03426 [extracellular] → (R)-5-phosphomevalonate [cytosol] + ADP [cytosol] + H+ [cytosol] | several | - | MVK | -
(reversible) (No1) | (R)-5-phosphomevalonate [cytosol] + ATP [cytosol] + 8.1699e-05 prot_Q15126 [extracellular] → (R)-5-diphosphomevalonate [cytosol] + ADP [cytosol] | several | - | PMVK | -
(No1) | (R)-5-diphosphomevalonate [cytosol] + ADP [cytosol] + 7.1225e-05 prot_Q15126 [extracellular] → (R)-5-phosphomevalonate [cytosol] + ATP [cytosol] | several | - | PMVK | -
(arm) | isopentenyl-pPP → pmet_HMR_1454 | cytosol | - | IDI1 or IDI2 | -
(No1) | pmet_HMR_1454 [cytosol] + 0.00052809 prot_Q13907 [extracellular] → dimethylallyl-PP [cytosol] | several | - | IDI1 | -
(No2) | pmet_HMR_1454 [cytosol] + 0.00052809 prot_Q9BXS1 [extracellular] → dimethylallyl-PP [cytosol] | several | - | IDI2 | -
(No1) | PPi [cytosol] + presqualene-PP [cytosol] + 8.4175e-05 prot_P37268 [extracellular] → 2 farnesyl-PP [cytosol] | several | - | FDFT1 | -
(reversible) (No1) | 2 farnesyl-PP [cytosol] + 8.4175e-05 prot_P37268 [extracellular] → PPi [cytosol] + presqualene-PP [cytosol] | several | - | FDFT1 | -
(No1) | H+ [cytosol] + NADPH [cytosol] + presqualene-PP [cytosol] + 0.00058113 prot_P37268 [extracellular] → NADP+ [cytosol] + PPi [cytosol] + squalene [cytosol] | several | - | FDFT1 | -
(No1) | H+ [cytosol] + NADPH [cytosol] + O2 [cytosol] + squalene [cytosol] + 0.015179 prot_Q14534 [extracellular] → H2O [cytosol] + NADP+ [cytosol] + squalene 2,3-oxide [cytosol] | several | - | SQLE | -
(No1) | squalene 2,3-oxide [cytosol] + 6.8144e-05 prot_P48449 [extracellular] → lanosterol [cytosol] | several | - | LSS | -
(No1) | H+ [cytosol] + lanosterol [cytosol] + NADPH [cytosol] + O2 [cytosol] + 0.044092 prot_Q16850 [extracellular] → 4,4-dimethyl-14alpha-hydroxymethyl-5alpha-cholesta-8,24-dien-3beta-ol [cytosol] + H2O [cytosol] + NADP+ [cytosol] | several | - | CYP51A1 | -
(No1) | 4,4-dimethyl-14alpha-hydroxymethyl-5alpha-cholesta-8,24-dien-3beta-ol [cytosol] + H+ [cytosol] + NADPH [cytosol] + O2 [cytosol] + 0.044092 prot_Q16850 [extracellular] → 4,4-dimethyl-14alpha-formyl-5alpha-cholesta-8,24-dien-3beta-ol [cytosol] + 2 H2O [cytosol] + NADP+ [cytosol] | several | - | CYP51A1 | -
(No1) | 4,4-dimethyl-14alpha-formyl-5alpha-cholesta-8,24-dien-3beta-ol [cytosol] + NADPH [cytosol] + O2 [cytosol] + 0.044092 prot_Q16850 [extracellular] → 4,4-dimethyl-5alpha-cholesta-8,14,24-trien-3beta-ol [cytosol] + formate [cytosol] + H2O [cytosol] + NADP+ [cytosol] | several | - | CYP51A1 | -
(arm) | 4,4-dimethyl-5alpha-cholesta-8,14,24-trien-3beta-ol + H+ + NADPH → pmet_HMR_1484 | cytosol | - | LBR or TM7SF2 | -
(No1) | pmet_HMR_1484 [cytosol] + 0.00429 prot_Q14739 [extracellular] → 14-demethyllanosterol [cytosol] + NADP+ [cytosol] | several | - | LBR | -
(arm) | 14-demethyllanosterol + H+ + NADPH + O2 → pmet_HMR_1490 | cytosol | - | MSMO1 or FAXDC2 | -
(No1) | pmet_HMR_1490 [cytosol] + 1.177e-05 prot_Q15800 [extracellular] → 4alpha-hydroxymethyl-4beta-methyl-5alpha-cholesta-8,24-dien-3beta-ol [cytosol] + H2O [cytosol] + NADP+ [cytosol] | several | - | MSMO1 | -
(arm) | 4alpha-hydroxymethyl-4beta-methyl-5alpha-cholesta-8,24-dien-3beta-ol + H+ + NADPH + O2 → pmet_HMR_1493 | cytosol | - | MSMO1 or FAXDC2 | -
(No1) | 1.177e-05 prot_Q15800 [extracellular] + pmet_HMR_1493 [cytosol] → 4alpha-formyl-4beta-methyl-5alpha-cholesta-8,24-dien-3beta-ol [cytosol] + 2 H2O [cytosol] + NADP+ [cytosol] | several | - | MSMO1 | -
(arm) | 4alpha-formyl-4beta-methyl-5alpha-cholesta-8,24-dien-3beta-ol + H+ + NADPH + O2 → pmet_HMR_1494 | cytosol | - | MSMO1 or FAXDC2 | -
(No1) | 1.177e-05 prot_Q15800 [extracellular] + pmet_HMR_1494 [cytosol] → 4alpha-carboxy-4beta-methyl-5alpha-cholesta-8,24-dien-3beta-ol [cytosol] + H2O [cytosol] + NADP+ [cytosol] | several | - | MSMO1 | -
(arm) | 4alpha-carboxy-4beta-methyl-5alpha-cholesta-8,24-dien-3beta-ol + NADP+ → pmet_HMR_1495 | cytosol | - | NSDHL or MAGEA2B or MAGEA2 | -
(No1) | pmet_HMR_1495 [cytosol] + 1.1067e-06 prot_Q15738 [extracellular] → 3-keto-4-methylzymosterol [cytosol] + CO2 [cytosol] + H+ [cytosol] + NADPH [cytosol] | several | - | NSDHL | -
(No1) | 3-keto-4-methylzymosterol [cytosol] + 3 H+ [cytosol] + NADP+ [cytosol] + 4.7893e-05 prot_P56937 [extracellular] → 4alpha-methylzymosterol [cytosol] + NADPH [cytosol] | several | - | HSD17B7 | -
(arm) | 4alpha-methylzymosterol + H+ + NADPH + O2 → pmet_HMR_1502 | cytosol | - | MSMO1 or FAXDC2 | -
(No1) | 1.177e-05 prot_Q15800 [extracellular] + pmet_HMR_1502 [cytosol] → 4alpha-hydroxymethyl-5alpha-cholesta-8,24-dien-3beta-ol [cytosol] + H2O [cytosol] + NADP+ [cytosol] | several | - | MSMO1 | -
(arm) | 4alpha-hydroxymethyl-5alpha-cholesta-8,24-dien-3beta-ol + H+ + NADPH + O2 → pmet_HMR_1503 | cytosol | - | MSMO1 or FAXDC2 | -
(No1) | 1.177e-05 prot_Q15800 [extracellular] + pmet_HMR_1503 [cytosol] → 4alpha-formyl-5alpha-cholesta-8,24-dien-3beta-ol [cytosol] + 2 H2O [cytosol] + NADP+ [cytosol] | several | - | MSMO1 | -
(arm) | 4alpha-formyl-5alpha-cholesta-8,24-dien-3beta-ol + H+ + NADPH + O2 → pmet_HMR_1504 | cytosol | - | MSMO1 or FAXDC2 | -
(No1) | 1.177e-05 prot_Q15800 [extracellular] + pmet_HMR_1504 [cytosol] → 4alpha-carboxy-5alpha-cholesta-8,24-dien-3beta-ol [cytosol] + H2O [cytosol] + NADP+ [cytosol] | several | - | MSMO1 | -
(No1) | 4alpha-carboxy-5alpha-cholesta-8,24-dien-3beta-ol [cytosol] + NADP+ [cytosol] + 1.1067e-06 prot_Q15738 [extracellular] → 5alpha-cholesta-8,24-dien-3-one [cytosol] + CO2 [cytosol] + H+ [cytosol] + NADPH [cytosol] | several | - | NSDHL | -
(No1) | 5alpha-cholesta-8,24-dien-3-one [cytosol] + H+ [cytosol] + NADPH [cytosol] + 0.00038052 prot_P56937 [extracellular] → NADP+ [cytosol] + zymosterol [cytosol] | several | - | HSD17B7 | -
(No1) | zymosterol [cytosol] + 0.00065669 prot_Q15125 [extracellular] → 5alpha-cholesta-7,24-dien-3beta-ol [cytosol] | several | - | EBP | -
(No1) | 5alpha-cholesta-7,24-dien-3beta-ol [cytosol] + H+ [cytosol] + NADPH [cytosol] + O2 [cytosol] + 0.00079365 prot_O75845 [extracellular] → 7-dehydrodesmosterol [cytosol] + 2 H2O [cytosol] + NADP+ [cytosol] | several | - | SC5D | -
(No1) | 7-dehydrodesmosterol [cytosol] + H+ [cytosol] + NADPH [cytosol] + 0.50547 prot_Q9UBM7 [extracellular] → desmosterol [cytosol] + NADP+ [cytosol] | several | - | DHCR7 | -
(No1) | desmosterol [cytosol] + H+ [cytosol] + NADPH [cytosol] + 0.0016244 prot_Q15392 [extracellular] → cholesterol [cytosol] + NADP+ [cytosol] | several | - | DHCR24 | -
(No2) | 1.177e-05 prot_Q96IV6 [extracellular] + pmet_HMR_1504 [cytosol] → 4alpha-carboxy-5alpha-cholesta-8,24-dien-3beta-ol [cytosol] + H2O [cytosol] + NADP+ [cytosol] | several | - | FAXDC2 | -
(No2) | 1.177e-05 prot_Q96IV6 [extracellular] + pmet_HMR_1503 [cytosol] → 4alpha-formyl-5alpha-cholesta-8,24-dien-3beta-ol [cytosol] + 2 H2O [cytosol] + NADP+ [cytosol] | several | - | FAXDC2 | -
(No2) | 1.177e-05 prot_Q96IV6 [extracellular] + pmet_HMR_1502 [cytosol] → 4alpha-hydroxymethyl-5alpha-cholesta-8,24-dien-3beta-ol [cytosol] + H2O [cytosol] + NADP+ [cytosol] | several | - | FAXDC2 | -
(reversible) (No1) | 4alpha-methylzymosterol [cytosol] + NADPH [cytosol] + 0.00038052 prot_P56937 [extracellular] → 3-keto-4-methylzymosterol [cytosol] + 3 H+ [cytosol] + NADP+ [cytosol] | several | - | HSD17B7 | -
(No2) | pmet_HMR_1495 [cytosol] + 1.1067e-06 prot_P43356 [extracellular] → 3-keto-4-methylzymosterol [cytosol] + CO2 [cytosol] + H+ [cytosol] + NADPH [cytosol] | several | - | MAGEA2B | -
(No1) | 4alpha-carboxy-4beta-methyl-5alpha-cholesta-8,24-dien-3beta-ol [cytosol] + NAD+ [cytosol] + 1.5288e-07 prot_Q15738 [extracellular] → 3-keto-4-methylzymosterol [cytosol] + CO2 [cytosol] + H+ [cytosol] + NADH [cytosol] | several | - | NSDHL | -
(No2) | 1.177e-05 prot_Q96IV6 [extracellular] + pmet_HMR_1494 [cytosol] → 4alpha-carboxy-4beta-methyl-5alpha-cholesta-8,24-dien-3beta-ol [cytosol] + H2O [cytosol] + NADP+ [cytosol] | several | - | FAXDC2 | -
(No2) | 1.177e-05 prot_Q96IV6 [extracellular] + pmet_HMR_1493 [cytosol] → 4alpha-formyl-4beta-methyl-5alpha-cholesta-8,24-dien-3beta-ol [cytosol] + 2 H2O [cytosol] + NADP+ [cytosol] | several | - | FAXDC2 | -
(No2) | pmet_HMR_1490 [cytosol] + 1.177e-05 prot_Q96IV6 [extracellular] → 4alpha-hydroxymethyl-4beta-methyl-5alpha-cholesta-8,24-dien-3beta-ol [cytosol] + H2O [cytosol] + NADP+ [cytosol] | several | - | FAXDC2 | -
(No2) | pmet_HMR_1484 [cytosol] + 0.00429 prot_O76062 [extracellular] → 14-demethyllanosterol [cytosol] + NADP+ [cytosol] | several | - | TM7SF2 | -